AGORA2 Escherichia coli KTE102: Aminobenzoate degradation
Organism: Escherichia coli KTE102
3 reactions and 4 genes.

1. 4 hydroxybenzoate carboxy lyase phenol forming (4HBZCL)
   4-hydroxybenzoate + H+ <=> CO2 + Phenol  (cytosol)
   Genes: A1WO_RS17185

2. 4-Nitrophenyl phosphate phosphohydrolase (4NTPPH2), EC 3.1.3.1, 3.1.3.2, 3.1.3.41
   4-nitrophenyl phosphate(2-) + H2O => H+ + phosphate + 4-Hydroxynitrobenzene, p-Nitrophenol  (cytosol)
   Genes: WP_001364609.1 or A1WO_RS14450

3. ATP:anthranilate N-adenylyltransferase (AAT)
   anthranilate + ATP <=> N-Adenylylanthranilate + Diphosphate  (cytosol)
   Genes: A1WO_RS15145